One subsystem of Roseibacterium-elongatum (paromita98/RECONSTRUCTION-OF-GENOME-SCALE-METABOLIC-MODEL), a genome-scale metabolic model of Roseicyclus elongatus: 12 reactions and 8 genes.

1. L-Glutamine amidohydrolase, EC 3.5.1.38, 3.5.1.2
   H2O + L-Glutamine -> NH3 + L-Glutamate  (cytosol)
   Genes: NZ_CP004372_1_2469494_2470129

2. ATP:L-glutamate 5-phosphotransferase, EC 2.7.2.11
   ATP + L-Glutamate <-> ADP + L-Glutamyl 5-phosphate  (cytosol)
   Genes: NZ_CP004372_1_2789274_2790368

3. L-glutamate-5-semialdehyde:NADP+ 5-oxidoreductase (phosphorylating), EC 1.2.1.41
   H+ + NADPH + L-Glutamyl 5-phosphate -> Phosphate + NADP + L-Glutamate5-semialdehyde  (cytosol)
   Genes: NZ_CP004372_1_2790433_2791698

4. L-Ornithine:2-oxo-acid aminotransferase, EC 2.6.1.13
   2-Oxoglutarate + Ornithine <-> L-Glutamate + L-Glutamate5-semialdehyde  (cytosol)

5. L-glutamate 5-semialdehyde dehydratase (spontaneous)
   L-Glutamate5-semialdehyde -> H2O + H+ + 1-Pyrroline-5-carboxylate  (cytosol)

6. L-Arginine amidinohydrolase, EC 3.5.3.1
   H2O + L-Arginine -> Urea + Ornithine  (cytosol)

7. L-ornithine:2-oxoglutarate aminotransferase, EC 2.6.1.13
   2-Oxoglutarate + Ornithine -> H2O + H+ + L-Glutamate + 3,4-Dihydro-2H-Pyrrole-2-carboxylate  (cytosol)

8. Carbamoyl-phosphate:L-ornithine carbamoyltransferase, EC 2.1.3.3
   Carbamoylphosphate + Ornithine -> Phosphate + H+ + Citrulline  (cytosol)
   Genes: NZ_CP004372_1_1842337_1841414

9. D-Glutamine amidohydrolase, EC 3.5.1.38, 3.5.1.2
   H2O + D-Glutamine -> NH3 + D-Glutamate  (cytosol)
   Genes: NZ_CP004372_1_2469494_2470129

10. (S)-4-Amino-5-oxopentanoate:NADP+ 5-oxidoreductase, EC 1.2.1.41
   NADPH + L-Glutamyl 1-phosphate -> Phosphate + NADP + L-Glutamate1-semialdehyde  (cytosol)
   Genes: NZ_CP004372_1_2790433_2791698

11. L-erythro-4-Hydroxyglutamate:NAD+ oxidoreductase, EC 1.5.5.2
   2 H+ + NADH + 4-Hydroxy-L-glutamate <-> H2O + NAD + L-4-Hydroxyglutamatesemialdehyde  (cytosol)
   Genes: NZ_CP004372_1_2198498_2197077 or NZ_CP004372_1_2948717_2951722 or NZ_CP004372_1_3537424_3536006 or NZ_CP004372_1_776110_774680

12. proline oxidase, EC 1.5.5.2
   L-Proline + Ubiquinone-8 -> H+ + 1-Pyrroline-5-carboxylate + Ubiquinol-8  (cytosol)
   Genes: NZ_CP004372_1_2948717_2951722

Subsystem: L-citrulline biosynthesis